Model Exported from COBRA Toolbox (duartetorreserick/Genome-scale_metabolic_reconstruction): superpathway of acetyl-CoA biosynthesis
Organism: an organism or community that the file does not name
3 reactions and 14 genes.
The model file names no subsystems; reactions are grouped by the subsystem or pathway that their identifiers have in BiGG, VMH, KEGG or MetaCyc, so a group may be only a fragment of its pathway.

reaction | equation | compartment | EC | gene rule | PMID
Dihydrolipoamide S-acetyltransferase | coenzyme A + a [pyruvate dehydrogenase E2 protein] N6-S-acetyldihydrolipoyl-L-lysine → acetyl-CoA + a [pyruvate dehydrogenase E2 protein] N6-dihydrolipoyl-L-lysine | cytosol | 2.3.1.12 | G_PHVUL.010G134600 or G_PHVUL.003G035101 or G_PHVUL.007G026300 or G_PHVUL.007G090300 or G_PHVUL.007G106200 | -
RXN0-1132 | NAD+ + a [pyruvate dehydrogenase E2 protein] N6-dihydrolipoyl-L-lysine → H+ + NADH + a [pyruvate dehydrogenase E2 protein] N6-lipoyl-L-lysine | cytosol | 1.8.1.4 | G_PHVUL.009G254900 or G_PHVUL.003G112300 or G_PHVUL.003G118800 | -
RXN0-1134 | H+ + pyruvate + a [pyruvate dehydrogenase E2 protein] N6-lipoyl-L-lysine → CO2 + a [pyruvate dehydrogenase E2 protein] N6-S-acetyldihydrolipoyl-L-lysine | cytosol | 1.2.4.1 | G_PHVUL.002G077600 or G_PHVUL.006G165600 or G_PHVUL.008G000800 or G_PHVUL.009G257800 or G_PHVUL.003G056300 or G_PHVUL.010G119600 | -

Genes: G_PHVUL.010G134600, G_PHVUL.003G035101, G_PHVUL.007G026300, G_PHVUL.007G090300, G_PHVUL.007G106200, G_PHVUL.002G077600, G_PHVUL.006G165600, G_PHVUL.008G000800, G_PHVUL.009G257800, G_PHVUL.003G056300, G_PHVUL.010G119600, G_PHVUL.009G254900, G_PHVUL.003G112300, G_PHVUL.003G118800